One subsystem of KBase model GCF_000007705.1, a genome-scale metabolic model of Chromobacterium violaceum ATCC 12472: 3 reactions and 6 genes.
The model file names no subsystems; reactions are grouped by the subsystem or pathway that their identifiers have in BiGG, VMH, KEGG or MetaCyc, so a group may be only a fragment of its pathway.

reaction | equation | compartment | EC | gene rule | PMID
ATP:glycerol 3-phosphotransferase | ATP + Glycerol <-> ADP + H+ + Glycerol-3-phosphate | cytosol | 2.7.1.30 | glpK [CV_RS01175] | -
Glycerol:NAD+ oxidoreductase | NAD + Glycerol <-> NADH + H+ + D-Glyceraldehyde | cytosol | 1.1.1.-, 1.1.1.1, 1.1.1.21 | yiaY [CV_RS13375] and adhE [CV_RS05590] | -
D-Glyceraldehyde:NAD+ oxidoreductase | H2O + NAD + D-Glyceraldehyde -> NADH + 2 H+ + Glycerate | cytosol | 1.2.1.3 | adh [CV_RS01900] and CV_RS05975 and CV_RS12175 | -

Subsystem: Glycerolipid metabolism